Microbial metabolism in diverse environments - Methanosarcina mazei Tuc01 (part 2 of 2)
KEGG pathway mmaz01120
Organism: Methanosarcina mazei Tuc01 (Prokaryotes > Archaea > Methanobacteriota > Methanosarcina)
Derived from the reference map by orthology, which does not show that the pathway is active here.
Only part of this genome's gene assignments is listed here.

## Further reactions
  Acetoacetyl-CoA <=> Acetyl-CoA. 2 Acetyl-CoA <=> CoA + Acetoacetyl-CoA (R00238, EC 2.3.1.9). Catalysed by acetyl-CoA C-acetyltransferase: MmTuc01_0896.
  Oxaloacetate + Acetyl-CoA <=> Citrate. Citrate + CoA <=> Acetyl-CoA + H2O + Oxaloacetate (R00351, EC 2.3.3.1, 2.3.3.3). Catalysed by citrate synthase: MmTuc01_1586; citrate (Re)-synthase: MmTuc01_1028.
  2-Oxoglutarate <=> L-Glutamate. L-Glutamate + NADP+ + H2O <=> 2-Oxoglutarate + Ammonia + NADPH + H+ (R00248, EC 1.4.1.13, 1.4.1.3). Catalysed by glutamate dehydrogenase (NAD(P)+): MmTuc01_0362, MmTuc01_3397; glutamate synthase (NADPH) small chain: MmTuc01_0673.
  5-Oxopentanoate <=> Glutarate. 5-Oxopentanoate + NAD+ + H2O <=> Glutarate + NADH + H+ (R02401, EC 1.2.1.20). Catalysed by succinate-semialdehyde dehydrogenase / glutarate-semialdehyde dehydrogenase: MmTuc01_2391.
  Glycine <=> L-Serine. 5,10-Methylenetetrahydrofolate + Glycine + H2O <=> Tetrahydrofolate + L-Serine (R00945, EC 2.1.2.1). Catalysed by glycine hydroxymethyltransferase: MmTuc01_0454.
  2-Phospho-D-glycerate <=> Phosphoenolpyruvate. 2-Phospho-D-glycerate <=> Phosphoenolpyruvate + H2O (R00658, EC 4.2.1.11). Catalysed by enolase 1/2/3: MmTuc01_2900.
  D-Fructose 6-phosphate <=> alpha-D-Glucose 6-phosphate. alpha-D-Glucose 6-phosphate <=> D-Fructose 6-phosphate (R13199, EC 5.3.1.9). Catalysed by glucose-6-phosphate isomerase, archaeal: MmTuc01_2049.
  alpha-D-Glucose 6-phosphate <=> beta-D-Glucose 6-phosphate (R02739, EC 5.3.1.9). Catalysed by glucose-6-phosphate isomerase, archaeal: MmTuc01_2049.
  2-Hydroxy-6-ketononatrienedioate <=> 2-Hydroxy-2,4-pentadienoate. 2-Hydroxy-6-ketononatrienedioate + H2O <=> 2-Hydroxy-2,4-pentadienoate + Fumarate (R06789, EC 3.7.1.14). Catalysed by 2-hydroxy-6-oxonona-2,4-dienedioate hydrolase: MmTuc01_0550.
  Phenylacetic acid <=> Phenylacetyl-CoA. ATP + Phenylacetic acid + CoA <=> AMP + Diphosphate + Phenylacetyl-CoA (R02539, EC 6.2.1.30). Catalysed by phenylacetate-CoA ligase: MmTuc01_0690, MmTuc01_2699, MmTuc01_2939.
  10-Formyltetrahydrofolate <=> 5,10-Methenyltetrahydrofolate. 5,10-Methenyltetrahydrofolate + H2O <=> 10-Formyltetrahydrofolate + H+ (R01655, EC 3.5.4.9). Catalysed by methylenetetrahydrofolate dehydrogenase (NADP+) / methenyltetrahydrofolate cyclohydrolase: MmTuc01_0453.
  5,10-Methenyltetrahydrofolate <=> 5,10-Methylenetetrahydrofolate. 5,10-Methylenetetrahydrofolate + NADP+ <=> 5,10-Methenyltetrahydrofolate + NADPH (R01220, EC 1.5.1.5). Catalysed by methylenetetrahydrofolate dehydrogenase (NADP+) / methenyltetrahydrofolate cyclohydrolase: MmTuc01_0453.
  5,10-Methylenetetrahydrofolate <=> 5-Methyltetrahydrofolate. 5-Methyltetrahydrofolate + NAD+ <=> 5,10-Methylenetetrahydrofolate + NADH + H+ (R07168, EC 1.5.1.54). Catalysed by methylenetetrahydrofolate reductase (NADH): MmTuc01_0450.
  Acetyl-CoA + Tetrahydrofolate <=> CO + 5-Methyltetrahydrofolate. Tetrahydrofolate + Acetyl-CoA <=> 5-Methyltetrahydrofolate + CoA + CO (R10243, EC 2.1.1.258, 2.3.1.169). Catalysed by acetyl-CoA decarbonylase/synthase, CODH/ACS complex subunit delta: MmTuc01_2153; acetyl-CoA decarbonylase/synthase, CODH/ACS complex subunit gamma: MmTuc01_2152.
  Fumarate <=> Succinate. Fumarate + Coenzyme M + Coenzyme B <=> Succinate + Coenzyme M 7-mercaptoheptanoylthreonine-phosphate heterodisulfide (R10660, EC 1.3.4.1). Catalysed by fumarate reductase (CoM/CoB) subunit B: MmTuc01_1336.
  (2R)-3-Sulfolactate <=> 3-Sulfopyruvate. (2R)-3-Sulfolactate + NAD+ <=> 3-Sulfopyruvate + NADH + H+ (R07136, EC 1.1.1.37). Catalysed by malate dehydrogenase: MmTuc01_2047.
  3-Sulfopyruvate <=> Sulfoacetaldehyde. 3-Sulfopyruvate <=> Sulfoacetaldehyde + CO2 (R05774, EC 4.1.1.79). Catalysed by sulfopyruvate decarboxylase: MmTuc01_0143.
  Sulfoacetaldehyde <=> Coenzyme M. [Protein]-S-sulfanyl-L-cysteine + Sulfoacetaldehyde + 4 Reduced ferredoxin + 4 H+ <=> [Protein]-L-cysteine + Coenzyme M + 4 Oxidized ferredoxin (R09153, EC 2.8.1.17). Catalysed by sulfoacetaldehyde sulfurtransferase: MmTuc01_0144.
  D-Glyceraldehyde <=> D-Glycerate. D-Glyceraldehyde + H2O + Oxidized ferredoxin <=> D-Glycerate + H+ + Reduced ferredoxin (R08571, EC 1.2.7.5). Catalysed by aldehyde:ferredoxin oxidoreductase: MmTuc01_0943, MmTuc01_2710, MmTuc01_3431.
  L-Aspartate <=> 4-Phospho-L-aspartate. ATP + L-Aspartate <=> ADP + 4-Phospho-L-aspartate (R00480, EC 2.7.2.4). Catalysed by aspartate kinase: MmTuc01_1476.
  4-Phospho-L-aspartate <=> L-Aspartate 4-semialdehyde. L-Aspartate 4-semialdehyde + Orthophosphate + NADP+ <=> 4-Phospho-L-aspartate + NADPH + H+ (R02291, EC 1.2.1.11). Catalysed by aspartate-semialdehyde dehydrogenase: MmTuc01_1688.
  3'-Phosphoadenylyl sulfate <=> Sulfite. Thioredoxin + 3'-Phosphoadenylyl sulfate <=> Thioredoxin disulfide + Sulfite + Adenosine 3',5'-bisphosphate (R02021, EC 1.8.4.8). Catalysed by phosphoadenosine phosphosulfate reductase: MmTuc01_0904.
  Methanol <=> 2-(Methylthio)ethanesulfonate. Methanol + Coenzyme M <=> 2-(Methylthio)ethanesulfonate + H2O (R09098, EC 2.1.1.246, 2.1.1.90). Catalysed by methanol---5-hydroxybenzimidazolylcobamide Co-methyltransferase: MmTuc01_0182, MmTuc01_1725; [methyl-Co(III) methanol/glycine betaine-specific corrinoid protein]:coenzyme M methyltransferase: MmTuc01_0522, MmTuc01_1102, MmTuc01_2009; methanol corrinoid protein: MmTuc01_1108, MmTuc01_1726.
  (Z)-But-2-ene-1,2,3-tricarboxylate <=> (2S,3R)-3-Hydroxybutane-1,2,3-tricarboxylate. (2S,3R)-3-Hydroxybutane-1,2,3-tricarboxylate <=> (Z)-But-2-ene-1,2,3-tricarboxylate + H2O (R04425, EC 4.2.1.99). Catalysed by aconitate hydratase A / 2-methylisocitrate dehydratase: MmTuc01_1587.
  Acetate <=> Acetyl-CoA. ATP + Acetate + CoA <=> ADP + Acetyl-CoA + Orthophosphate (R00229, EC 6.2.1.13). Catalysed by acetate---CoA ligase (ADP-forming) subunit alpha: MmTuc01_0363; acetate---CoA ligase (ADP-forming) subunit beta: MmTuc01_0507.
  Acetylene <=> Ethylene. Acetylene + Reduced ferredoxin + 2 H+ + ATP + H2O <=> Ethylene + Oxidized ferredoxin + ADP + Orthophosphate (R05496, EC 1.18.6.1). Catalysed by nitrogenase molybdenum-iron protein alpha chain: MmTuc01_0743; nitrogenase molybdenum-iron protein beta chain: MmTuc01_0744.
  Glycolate <=> Glyoxylate. Glycolate + Oxygen <=> Glyoxylate + Hydrogen peroxide (R00475, EC 1.1.3.15). Catalysed by glycolate dehydrogenase FAD-linked subunit: MmTuc01_1337.
  Glycolate <=> Glyoxylate. Glycolate + Acceptor <=> Glyoxylate + Reduced acceptor (R00476, EC 1.1.99.14). Catalysed by glycolate dehydrogenase FAD-linked subunit: MmTuc01_1337.
  Succinate + 2-Hydroxy-2,4-pentadienoate <=> 2-Hydroxy-6-oxonona-2,4-diene-1,9-dioate. 2-Hydroxy-2,4-pentadienoate + Succinate <=> 2-Hydroxy-6-oxonona-2,4-diene-1,9-dioate + H2O (R02603, EC 3.7.1.14). Catalysed by 2-hydroxy-6-oxonona-2,4-dienedioate hydrolase: MmTuc01_0550.
  Pyruvate <=> Phosphoenolpyruvate. ATP + Pyruvate <=> ADP + Phosphoenolpyruvate (R00200, EC 2.7.1.40). Catalysed by pyruvate kinase: MmTuc01_0736.
  Phosphoenolpyruvate <=> Enolpyruvoyl-2-diphospho-5'-guanosine. Phosphoenolpyruvate + GTP <=> Enolpyruvoyl-2-diphospho-5'-guanosine + Diphosphate (R12646, EC 2.7.7.105). Catalysed by 2-phospho-L-lactate/phosphoenolpyruvate guanylyltransferase: MmTuc01_2547.
  Enolpyruvoyl-2-diphospho-5'-guanosine + 7,8-Didemethyl-8-hydroxy-5-deazariboflavin <=> Dehydro coenzyme F420-0. Enolpyruvoyl-2-diphospho-5'-guanosine + 7,8-Didemethyl-8-hydroxy-5-deazariboflavin <=> GMP + Dehydro coenzyme F420-0 (R12648, EC 2.7.8.28). Catalysed by LPPG:FO 2-phospho-L-lactate transferase: MmTuc01_1948.
  Succinate semialdehyde <=> Succinate. Succinate semialdehyde + NAD+ + H2O <=> Succinate + NADH + H+ (R00713, EC 1.2.1.16). Catalysed by succinate-semialdehyde dehydrogenase / glutarate-semialdehyde dehydrogenase: MmTuc01_2391.
  Succinate semialdehyde <=> Succinate. Succinate semialdehyde + NADP+ + H2O <=> Succinate + NADPH + H+ (R00714, EC 1.2.1.16, 1.2.1.79). Catalysed by succinate-semialdehyde dehydrogenase / glutarate-semialdehyde dehydrogenase: MmTuc01_2391.
  L-Glutamate <=> L-Glutamine. 2 L-Glutamate + NADP+ <=> L-Glutamine + 2-Oxoglutarate + NADPH + H+ (R00114, EC 1.4.1.13). Catalysed by glutamate synthase (NADPH) small chain: MmTuc01_0673.
  L-Glutamate <=> 2-Oxoglutarate. L-Glutamate + NAD+ + H2O <=> 2-Oxoglutarate + Ammonia + NADH + H+ (R00243, EC 1.4.1.3). Catalysed by glutamate dehydrogenase (NAD(P)+): MmTuc01_0362, MmTuc01_3397.
  4-Aminobutanoate <=> Succinate semialdehyde. 4-Aminobutanoate + 2-Oxoglutarate <=> Succinate semialdehyde + L-Glutamate (R01648, EC 2.6.1.19). Catalysed by 4-aminobutyrate aminotransferase: MmTuc01_0054.
  L-Glutamate <=> L-Glutamyl-tRNA(Glu). tRNA(Glu) + L-Glutamate + ATP <=> L-Glutamyl-tRNA(Glu) + Diphosphate + AMP (R05578, EC 6.1.1.17). Catalysed by glutamyl-tRNA synthetase: MmTuc01_1828.
  L-Glutamyl-tRNA(Glu) <=> (S)-4-Amino-5-oxopentanoate. L-Glutamyl-tRNA(Glu) + NADPH + H+ <=> (S)-4-Amino-5-oxopentanoate + tRNA(Glu) + NADP+ (R04109, EC 1.2.1.70). Catalysed by glutamyl-tRNA reductase: MmTuc01_1820.
  (S)-4-Amino-5-oxopentanoate <=> 5-Aminolevulinate. 5-Aminolevulinate <=> (S)-4-Amino-5-oxopentanoate (R02272, EC 5.4.3.8). Catalysed by glutamate-1-semialdehyde 2,1-aminomutase: MmTuc01_1822.
  5-Aminolevulinate <=> Porphobilinogen. 2 5-Aminolevulinate <=> Porphobilinogen + 2 H2O (R00036, EC 4.2.1.24). Catalysed by porphobilinogen synthase: MmTuc01_1821.
  Porphobilinogen <=> Hydroxymethylbilane. 4 Porphobilinogen + H2O <=> Hydroxymethylbilane + 4 Ammonia (R00084, EC 2.5.1.61). Catalysed by hydroxymethylbilane synthase: MmTuc01_1823.
  Hydroxymethylbilane <=> Uroporphyrinogen III. Hydroxymethylbilane <=> Uroporphyrinogen III + H2O (R03165, EC 4.2.1.75). Catalysed by uroporphyrinogen-III synthase: MmTuc01_0315.
  Uroporphyrinogen III <=> Precorrin 2. 2 S-Adenosyl-L-methionine + Uroporphyrinogen III <=> 2 S-Adenosyl-L-homocysteine + Precorrin 2 (R03194, EC 2.1.1.107). Catalysed by uroporphyrin-III C-methyltransferase: MmTuc01_0314.
  Isocitrate <=> 2-Oxoglutarate. Isocitrate + NAD+ <=> 2-Oxoglutarate + CO2 + NADH + H+ (R00709, EC 1.1.1.41). Catalysed by isocitrate dehydrogenase (NAD+): MmTuc01_1029.
  3-Phospho-D-glycerate <=> 3-Phosphonooxypyruvate. 3-Phospho-D-glycerate + NAD+ <=> 3-Phosphonooxypyruvate + NADH + H+ (R01513, EC 1.1.1.95). Catalysed by D-3-phosphoglycerate dehydrogenase / 2-oxoglutarate reductase: MmTuc01_1832.
  D-Ribose 5-phosphate <=> 5-Phospho-alpha-D-ribose 1-diphosphate. ATP + D-Ribose 5-phosphate <=> AMP + 5-Phospho-alpha-D-ribose 1-diphosphate (R01049, EC 2.7.6.1). Catalysed by ribose-phosphate pyrophosphokinase: MmTuc01_2255.
  L-Lysine <=> (2R,3R)-3-Methylornithine (R10010, EC 5.4.99.58). Catalysed by methylornithine synthase: MmTuc01_1502.
  (2R,3R)-3-Methylornithine + L-Lysine <=> (2R,3R)-3-Methylornithinyl-N6-lysine. L-Lysine + (2R,3R)-3-Methylornithine + ATP <=> (2R,3R)-3-Methylornithinyl-N6-lysine + Products of ATP breakdown (R10011, EC 6.3.2.59). Catalysed by 3-methylornithine--L-lysine ligase: MmTuc01_1501.
  (2R,3R)-3-Methylornithinyl-N6-lysine <=> (2R,3R)-3-Methylglutamyl-5-semialdehyde-N6-lysine. (2R,3R)-3-Methylornithinyl-N6-lysine + NAD+ + H2O <=> (2R,3R)-3-Methylglutamyl-5-semialdehyde-N6-lysine + Ammonia + NADH + H+ (R10012, EC 1.4.1.-). Catalysed by 3-methylornithyl-N6-L-lysine dehydrogenase: MmTuc01_1500.
  L-Serine <=> O-Acetyl-L-serine. L-Serine + Acetyl-CoA <=> O-Acetyl-L-serine + CoA (R00586, EC 2.3.1.30). Catalysed by serine O-acetyltransferase: MmTuc01_3021, MmTuc01_3363.
  L-Serine <=> 5,10-Methylenetetrahydromethanopterin. L-Serine + 5,6,7,8-Tetrahydromethanopterin <=> 5,10-Methylenetetrahydromethanopterin + Glycine + H2O (R09099, EC 2.1.2.1). Catalysed by glycine hydroxymethyltransferase: MmTuc01_0454.
  2-Phospho-D-glycerate <=> 3-Phospho-D-glycerate (R01518, EC 5.4.2.11, 5.4.2.12). Catalysed by 2,3-bisphosphoglycerate-dependent phosphoglycerate mutase: MmTuc01_3077; 2,3-bisphosphoglycerate-independent phosphoglycerate mutase: MmTuc01_0924; 2,3-bisphosphoglycerate-independent phosphoglycerate mutase: MmTuc01_1477.
  alpha-D-Glucose 6-phosphate <=> beta-D-Fructose 6-phosphate (R02740, EC 5.3.1.9). Catalysed by glucose-6-phosphate isomerase, archaeal: MmTuc01_2049.
  4-Hydroxybenzoate <=> Phenol. 4-Hydroxybenzoate <=> Phenol + CO2 (R01238, EC 4.1.1.61). Catalysed by flavin prenyltransferase: MmTuc01_1945.
  Formylmethanofuran <=> Formate. Formylmethanofuran + H2O <=> Formate + Methanofuran (R08060, EC 1.2.7.12). Catalysed by formylmethanofuran dehydrogenase subunit A: MmTuc01_1629, MmTuc01_2059; formylmethanofuran dehydrogenase subunit B: MmTuc01_0067, MmTuc01_1632, MmTuc01_2060; formylmethanofuran dehydrogenase subunit C: MmTuc01_1630; formylmethanofuran dehydrogenase subunit D: MmTuc01_0068, MmTuc01_1631, MmTuc01_2061; 4Fe-4S ferredoxin: MmTuc01_0066; formylmethanofuran dehydrogenase subunit E: MmTuc01_1674.
  Links Coenzyme M + 5-Methyl-H4SPT and 2-(Methylthio)ethanesulfonate + Tetrahydrosarcinapterin. 5-Methyl-H4SPT + Coenzyme M + 2 Sodium cation(side 1) <=> Tetrahydrosarcinapterin + 2-(Methylthio)ethanesulfonate + 2 Sodium cation(side 2) (R12291, EC 7.2.1.4). Catalysed by tetrahydromethanopterin S-methyltransferase subunit A: MmTuc01_0261, MmTuc01_1608, MmTuc01_2304; tetrahydromethanopterin S-methyltransferase subunit B: MmTuc01_1609; tetrahydromethanopterin S-methyltransferase subunit C: MmTuc01_1610; tetrahydromethanopterin S-methyltransferase subunit D: MmTuc01_1611; tetrahydromethanopterin S-methyltransferase subunit E: MmTuc01_1612; tetrahydromethanopterin S-methyltransferase subunit F: MmTuc01_1607; tetrahydromethanopterin S-methyltransferase subunit G: MmTuc01_1606; tetrahydromethanopterin S-methyltransferase subunit H: MmTuc01_0262, MmTuc01_1605.
  Formaldehyde <=> Formate. Formaldehyde + NAD+ + H2O <=> Formate + NADH + H+ (R00604, EC 1.2.1.46). Catalysed by glutathione-independent formaldehyde dehydrogenase: MmTuc01_0771.
  Formaldehyde <=> 5,10-Methylenetetrahydromethanopterin. 5,6,7,8-Tetrahydromethanopterin + Formaldehyde <=> 5,10-Methylenetetrahydromethanopterin + H2O (R08058, EC 4.2.1.147). Catalysed by bifunctional enzyme Fae/Hps: MmTuc01_1325.
  Coenzyme F420 <=> Reduced coenzyme F420. Coenzyme F420 + Hydrogen <=> Reduced coenzyme F420 (R03025, EC 1.12.98.1). Catalysed by coenzyme F420 hydrogenase subunit alpha: MmTuc01_3124; coenzyme F420 hydrogenase subunit beta: MmTuc01_1000, MmTuc01_1266; coenzyme F420 hydrogenase subunit gamma: MmTuc01_3122.
  Coenzyme F420 <=> Coenzyme F420-3. ATP + Coenzyme F420 + L-Glutamate <=> ADP + Coenzyme F420-3 + Orthophosphate (R09401, EC 6.3.2.32). Catalysed by gamma-F420-2:alpha-L-glutamate ligase: MmTuc01_2397.
  L-Aspartate 4-semialdehyde <=> (2S,4S)-4-Hydroxy-2,3,4,5-tetrahydrodipicolinate. L-Aspartate 4-semialdehyde + Pyruvate <=> (2S,4S)-4-Hydroxy-2,3,4,5-tetrahydrodipicolinate + H2O (R10147, EC 4.3.3.7). Catalysed by 4-hydroxy-tetrahydrodipicolinate synthase: MmTuc01_1244.
  Ammonia <=> L-Glutamine. ATP + L-Glutamate + Ammonia <=> ADP + Orthophosphate + L-Glutamine (R00253, EC 6.3.1.2). Catalysed by glutamine synthetase: MmTuc01_0995, MmTuc01_3285.
  Methanethiol <=> Dimethyl sulfide. S-Adenosyl-L-methionine + Methanethiol <=> S-Adenosyl-L-homocysteine + Dimethyl sulfide (R11546, EC 2.1.1.334). Catalysed by methanethiol S-methyltransferase: MmTuc01_2941.
  Nitrogen <=> Ammonia. 16 ATP + Nitrogen + 8 Reduced ferredoxin + 8 H+ + 16 H2O <=> 16 Orthophosphate + 16 ADP + 8 Oxidized ferredoxin + 2 Ammonia + Hydrogen (R05185, EC 1.18.6.1). Catalysed by nitrogenase molybdenum-iron protein alpha chain: MmTuc01_0743; nitrogenase molybdenum-iron protein beta chain: MmTuc01_0744.
  D-Glucose 1-phosphate <=> UDP-glucose. UTP + D-Glucose 1-phosphate <=> Diphosphate + UDP-glucose (R00289, EC 2.7.7.9). Catalysed by UTP--glucose-1-phosphate uridylyltransferase: MmTuc01_1179.
  UDP-glucose <=> UDP-glucuronate. UDP-glucose + H2O + 2 NAD+ <=> UDP-glucuronate + 2 NADH + 2 H+ (R00286, EC 1.1.1.22). Catalysed by UDPglucose 6-dehydrogenase: MmTuc01_1178.
  O-Phospho-L-serine <=> L-Serine. O-Phospho-L-serine + H2O <=> L-Serine + Orthophosphate (R00582, EC 3.1.3.3). Catalysed by phosphoserine phosphatase: MmTuc01_1145.
  Ethanol <=> Acetaldehyde. Ethanol + NAD+ <=> Acetaldehyde + NADH + H+ (R00754, EC 1.1.1.1). Catalysed by alcohol dehydrogenase: MmTuc01_2815.
  D-Fructose 1-phosphate <=> Glycerone phosphate. D-Fructose 1-phosphate <=> Glycerone phosphate + D-Glyceraldehyde (R02568, EC 4.1.2.13). Catalysed by fructose-bisphosphate aldolase / 6-deoxy-5-ketofructose 1-phosphate synthase: MmTuc01_0735; fructose-bisphosphate aldolase / 2-amino-3,7-dideoxy-D-threo-hept-6-ulosonate synthase: MmTuc01_1317, MmTuc01_1701.
  D-Glucose 1-phosphate <=> alpha-D-Glucose 6-phosphate (R00959, EC 5.4.2.2). Catalysed by phosphomannomutase / phosphoglucomutase: MmTuc01_1580.
  Benzoyl phosphate <=> Benzoate. Benzoyl phosphate + H2O <=> Benzoate + Orthophosphate (R01421, EC 3.6.1.7). Catalysed by acylphosphatase: MmTuc01_2826.
  O-Phospho-L-homoserine <=> L-Threonine. O-Phospho-L-homoserine + H2O <=> L-Threonine + Orthophosphate (R01466, EC 4.2.3.1). Catalysed by threonine synthase: MmTuc01_0284.
  L-Homoserine <=> L-Aspartate 4-semialdehyde. L-Homoserine + NAD+ <=> L-Aspartate 4-semialdehyde + NADH + H+ (R01773, EC 1.1.1.3). Catalysed by homoserine dehydrogenase: MmTuc01_2768.
  L-Homoserine <=> L-Aspartate 4-semialdehyde. L-Homoserine + NADP+ <=> L-Aspartate 4-semialdehyde + NADPH + H+ (R01775, EC 1.1.1.3). Catalysed by homoserine dehydrogenase: MmTuc01_2768.
  meso-2,6-Diaminoheptanedioate <=> L-Lysine. meso-2,6-Diaminoheptanedioate <=> L-Lysine + CO2 (R00451, EC 4.1.1.20). Catalysed by diaminopimelate decarboxylase: MmTuc01_1959.
  L-Fuculose 1-phosphate <=> (S)-Lactaldehyde + Glycerone phosphate. L-Fuculose 1-phosphate <=> Glycerone phosphate + (S)-Lactaldehyde (R02262, EC 4.1.2.17). Catalysed by L-fuculose-phosphate aldolase: MmTuc01_1598.
  O-Phospho-L-serine <=> 3-Phosphonooxypyruvate. O-Phospho-L-serine + 2-Oxoglutarate <=> 3-Phosphonooxypyruvate + L-Glutamate (R04173, EC 2.6.1.52). Catalysed by phosphoserine aminotransferase: MmTuc01_2985.
  2,3,4,5-Tetrahydrodipicolinate <=> (2S,4S)-4-Hydroxy-2,3,4,5-tetrahydrodipicolinate. 2,3,4,5-Tetrahydrodipicolinate + NAD+ + H2O <=> (2S,4S)-4-Hydroxy-2,3,4,5-tetrahydrodipicolinate + NADH + H+ (R04198, EC 1.17.1.8). Catalysed by 4-hydroxy-tetrahydrodipicolinate reductase: MmTuc01_1245.
  2,3,4,5-Tetrahydrodipicolinate <=> (2S,4S)-4-Hydroxy-2,3,4,5-tetrahydrodipicolinate. 2,3,4,5-Tetrahydrodipicolinate + NADP+ + H2O <=> (2S,4S)-4-Hydroxy-2,3,4,5-tetrahydrodipicolinate + NADPH + H+ (R04199, EC 1.17.1.8). Catalysed by 4-hydroxy-tetrahydrodipicolinate reductase: MmTuc01_1245.
  Protoanemonin <=> cis-Acetylacrylate. Protoanemonin + H2O <=> cis-Acetylacrylate (R05510, EC 3.1.1.45). Catalysed by carboxymethylenebutenolidase: MmTuc01_2483.
  cis-4-Carboxymethylenebut-2-en-4-olide <=> 2-Maleylacetate. cis-4-Carboxymethylenebut-2-en-4-olide + H2O <=> 2-Maleylacetate (R03893, EC 3.1.1.45). Catalysed by carboxymethylenebutenolidase: MmTuc01_2483.
  trans-3-Chloro-2-propene-1-ol <=> trans-3-Chloroallyl aldehyde. trans-3-Chloro-2-propene-1-ol + NAD+ <=> trans-3-Chloroallyl aldehyde + NADH + H+ (R05233, EC 1.1.1.1). Catalysed by alcohol dehydrogenase: MmTuc01_2815.
  cis-3-Chloro-2-propene-1-ol <=> cis-3-Chloroallyl aldehyde. cis-3-Chloro-2-propene-1-ol + NAD+ <=> cis-3-Chloroallyl aldehyde + NADH + H+ (R05234, EC 1.1.1.1). Catalysed by alcohol dehydrogenase: MmTuc01_2815.
  cis-2-Chloro-4-carboxymethylenebut-2-en-1,4-olide <=> 2-Chloromaleylacetate. cis-2-Chloro-4-carboxymethylenebut-2-en-1,4-olide + H2O <=> 2-Chloromaleylacetate (R05511, EC 3.1.1.45). Catalysed by carboxymethylenebutenolidase: MmTuc01_2483.
  trans-4-Carboxymethylenebut-2-en-4-olide <=> 2-Maleylacetate. trans-4-Carboxymethylenebut-2-en-4-olide + H2O <=> 2-Maleylacetate (R06838, EC 3.1.1.45). Catalysed by carboxymethylenebutenolidase: MmTuc01_2483.
  2,5-Dichloro-carboxymethylenebut-2-en-4-olide <=> 2,5-Dichloro-4-oxohex-2-enedioate. 2,5-Dichloro-carboxymethylenebut-2-en-4-olide + H2O <=> 2,5-Dichloro-4-oxohex-2-enedioate (R06835, EC 3.1.1.45). Catalysed by carboxymethylenebutenolidase: MmTuc01_2483.
  1-Hydroxymethylnaphthalene <=> 1-Naphthaldehyde. 1-Hydroxymethylnaphthalene + NAD+ <=> 1-Naphthaldehyde + NADH + H+ (R06917, EC 1.1.1.1). Catalysed by alcohol dehydrogenase: MmTuc01_2815.
  (2-Naphthyl)methanol <=> 2-Naphthaldehyde. (2-Naphthyl)methanol + NAD+ <=> 2-Naphthaldehyde + NADH + H+ (R06927, EC 1.1.1.1). Catalysed by alcohol dehydrogenase: MmTuc01_2815.
  2,4-Diamino-6-nitrotoluene <=> 2,4-Diamino-6-hydroxylaminotoluene (R08034, EC 1.2.7.1, 1.2.7.4). Catalysed by pyruvate ferredoxin oxidoreductase alpha subunit: MmTuc01_1387; pyruvate ferredoxin oxidoreductase beta subunit: MmTuc01_1386; pyruvate ferredoxin oxidoreductase delta subunit: MmTuc01_1388; pyruvate ferredoxin oxidoreductase gamma subunit: MmTuc01_1389; anaerobic carbon-monoxide dehydrogenase iron sulfur subunit: MmTuc01_0130; anaerobic carbon-monoxide dehydrogenase catalytic subunit: MmTuc01_0129, MmTuc01_2347.
  5-Fluoromuconolactone <=> 2-Maleylacetate. 5-Fluoromuconolactone + H2O <=> 2-Maleylacetate + Hydrofluoric acid (R08120, EC 3.1.1.45). Catalysed by carboxymethylenebutenolidase: MmTuc01_2483.
  4-Fluoromuconolactone <=> 2-Maleylacetate. 4-Fluoromuconolactone + H2O <=> 2-Maleylacetate + Hydrofluoric acid (R08121, EC 3.1.1.45). Catalysed by carboxymethylenebutenolidase: MmTuc01_2483.
  2,3,5-Trichlorodienelactone <=> 2,3,5-Trichloromaleylacetate. 2,3,5-Trichlorodienelactone + H2O <=> 2,3,5-Trichloromaleylacetate (R09136, EC 3.1.1.45). Catalysed by carboxymethylenebutenolidase: MmTuc01_2483.
  3-Chloro-2-methyldienelactone <=> 3-Chloro-2-methylmaleylacetate. 3-Chloro-2-methyldienelactone + H2O <=> 3-Chloro-2-methylmaleylacetate (R09220, EC 3.1.1.45). Catalysed by carboxymethylenebutenolidase: MmTuc01_2483.
  2-Chloro-5-methyl-cis-dienelactone <=> 2-Chloro-5-methylmaleylacetate. 2-Chloro-5-methyl-cis-dienelactone + H2O <=> 2-Chloro-5-methylmaleylacetate (R09222, EC 3.1.1.45). Catalysed by carboxymethylenebutenolidase: MmTuc01_2483.

## Other genes on the map
  MmTuc01_0934: Methyl coenzyme M reductase system component A2 [K00400]
  MmTuc01_0971: Methyl coenzyme M reductase system component A2 -like protein [K00400]
  MmTuc01_1284: Methyl coenzyme M reductase operon protein D [K03422]

## Modules complete in this genome
  Methanogenesis, methanol => methane (M00356)
  Methanogenesis, acetate => methane (M00357)
  Methanogenesis, methylamine/dimethylamine/trimethylamine => methane (M00563)
  2-Oxocarboxylic acid chain extension, 2-oxoglutarate => 2-oxoadipate => 2-oxopimelate => 2-oxosuberate (M00608)
  Phosphate acetyltransferase-acetate kinase pathway, acetyl-CoA => acetate (M00579)
  Pentose phosphate pathway, archaea, fructose-6P => ribose-5P (M00580)
  CAM (Crassulacean acid metabolism), dark (M00168)
